Glycolysis / Gluconeogenesis in an organism or community that the file does not name
Subsystem of SRR22360833_bin.26 (ParkinsonLab/Chicken_microbiome), a genome-scale metabolic model of an organism or community that the file does not name. It holds 3 reactions.
The model file names no subsystems; reactions are grouped by the subsystem or pathway that their identifiers have in BiGG, VMH, KEGG or MetaCyc, so a group may be only a fragment of its pathway.

- ATP + Oxaloacetate <-> ADP + Phosphoenolpyruvate + CO2 in the cytosol. ATP:oxaloacetate carboxy-lyase (transphosphorylating;phosphoenolpyruvate-forming) (EC 4.1.1.49), no gene assigned. KEGG R00341; MetaNetX MNXR103099.
- 2-Phospho-D-glycerate <-> H2O + Phosphoenolpyruvate in the cytosol. 2-phospho-D-glycerate hydro-lyase (phosphoenolpyruvate-forming) (EC 4.2.1.11), no gene assigned. KEGG R00658; MetaNetX MNXR97932.
- Glucose-1-phosphate <-> D-glucose-6-phosphate in the cytosol. alpha-D-Glucose 1-phosphate 1,6-phosphomutase (EC 5.4.2.2, 2.7.5.1), no gene assigned. KEGG R08639; MetaNetX MNXR102548.